Phenylalanine metabolism in an organism or community that the file does not name
Subsystem of GCF_916862475 (apachecolab/GEM-Generation-Pipeline), a genome-scale metabolic model of an organism or community that the file does not name. It holds 3 reactions and 7 genes.
The model file names no subsystems; reactions are grouped by the subsystem or pathway that their identifiers have in BiGG, VMH, KEGG or MetaCyc, so a group may be only a fragment of its pathway.

reaction | equation | compartment | EC | gene rule | PMID
Phenethylamine oxidase | H2O + O2 + Phenethylamine → Hydrogen peroxide + Ammonium + Phenylacetaldehyde | cytosol | 1.4.3.21, 1.4.3.22, 1.4.3.4, 1.4.3.6 | WP_228942906.1 | -
Phenylacetyl-CoA oxygenase/reductase | Hydrogen + O2 + Phenylacetyl-CoA → 1,2-Dihydroxy-1,2-dihydrophenylacetyl-CoA | cytosol | - | WP_056863217.1 and WP_056903247.1 and WP_228941651.1 and WP_228941652.1 and WP_228941653.1 | -
Phenylpyruvate:oxygen oxidoreductase (hydroxylating,decarboxylating) | O2 + Phenylpyruvate → 2-Hydroxyphenylacetate + CO2 | cytosol | 1.13.11.27 | WP_056863647.1 | -